One subsystem of Path2Models BMID000000142227, a genome-scale metabolic model of Salmonella enterica subsp. enterica serovar Javiana str. CFSAN001992: 47 reactions and 72 genes.
The model assigns no subsystems; reactions are grouped by the KEGG pathway of their KEGG reaction, so a group may be only a fragment of its pathway. Arrows are two-way because the pipeline did not curate directions.

- H(+) + GDP-4-dehydro-6-deoxy-alpha-D-mannose(2-) + NADPH <=> GDP-beta-L-fucose(2-) + NADP(+) in the intracellular. GDP-L-fucose:NADP+ 4-oxidoreductase (3,5-epimerizing) (EC 1.1.1.271), encoded by CFSAN001992_00880. KEGG R05692.
- H(+) + UDP-N-acetyl-3-O-(1-carboxylatovinyl)-alpha-D-glucosamine + NADPH <=> NADP(+) + UDP-N-acetyl-alpha-D-muramate in the intracellular. UDP-N-acetylmuramate:NADP+ oxidoreductase (EC 1.1.1.158), encoded by CFSAN001992_13035 or MetaCyc_GH9O_5114_MONOMER. KEGG R03192.
- H(+) + CDP-4-dehydro-6-deoxy-D-glucose(2-) + NADPH <=> CDP-4-dehydro-3,6-dideoxy-D-glucose(2-) + H2O + NADP(+) in the intracellular. CDP-4-dehydro-3,6-dideoxy-D-glucose:NADP+ 3-oxydoreductase (EC 1.17.1.1), encoded by CFSAN001992_00975. KEGG R03392.
- H(+) + NADH(2-) + CDP-4-dehydro-6-deoxy-D-glucose(2-) <=> CDP-4-dehydro-3,6-dideoxy-D-glucose(2-) + H2O + NAD(+) in the intracellular. CDP-4-dehydro-3,6-dideoxy-D-glucose:NAD+ 3-oxydoreductase (EC 1.17.1.1), encoded by CFSAN001992_00975. KEGG R03391.
- H2O + UDP-D-glucose(2-) + 2 NAD(+) <=> 3 H(+) + 2 NADH(2-) + UDP-alpha-D-glucuronate(3-) in the intracellular. UDP-glucose:NAD+ 6-oxidoreductase (EC 1.1.1.22), encoded by CFSAN001992_01030. KEGG R00286.
- H2O + 2 NAD(+) + UDP-N-acetyl-alpha-D-mannosamine <=> 3 H(+) + 2 NADH(2-) + UDP-N-acetyl-alpha-D-mannosaminouronate in the intracellular. UDP-N-acetyl-D-mannosamine:NAD+ 1-oxidoreductase (EC 1.1.1.336), encoded by CFSAN001992_14055. KEGG R03317.
- H(+) + NADH(2-) + UDP-N-acetyl-3-O-(1-carboxylatovinyl)-alpha-D-glucosamine <=> UDP-N-acetyl-alpha-D-muramate + NAD(+) in the intracellular. UDP-N-acetylmuramate:NADP+ oxidoreductase (EC 1.1.1.158), encoded by CFSAN001992_13035. KEGG R03191.
- NAD(+) + UDP-alpha-D-glucuronate(3-) <=> NADH(2-) + CO(2) + UDP-beta-L-threo-pentopyranos-4-ulose(2-) in the intracellular. R07658 (EC 1.1.1.305), encoded by CFSAN001992_22080 or MetaCyc_GH9O_680_MONOMER. KEGG R07658.
- UDP-4-amino-4-deoxy-beta-L-arabinose + 2-oxoglutarate <=> UDP-beta-L-threo-pentopyranos-4-ulose(2-) + L-glutamate in the intracellular. R07659 (EC 2.6.1.87), encoded by CFSAN001992_22090 or MetaCyc_GH9O_682_MONOMER. KEGG R07659.
- L-glutamine zwitterion + beta-D-fructofuranose 6-phosphate(2-) <=> 2-ammonio-2-deoxy-D-glucopyranose 6-phosphate(1-) + L-glutamate in the intracellular. L-glutamine:D-fructose-6-phosphate isomerase (deaminating) (EC 2.6.1.16), encoded by CFSAN001992_14330 or CFSAN001992_05500 or CFSAN001992_07975 or MetaCyc_GH9O_4792_MONOMER. KEGG R00768.
- H2O + 2-ammonio-2-deoxy-D-glucopyranose 6-phosphate(1-) <=> NH4(+) + beta-D-fructofuranose 6-phosphate(2-) in the intracellular. D-glucosamine-6-phosphate aminohydrolase (ketol isomerizing) (EC 3.5.99.6), encoded by CFSAN001992_07975 or CFSAN001992_05500 or CFSAN001992_14330 or MetaCyc_GH9O_2855_MONOMER. KEGG R00765.
- beta-D-fructofuranose 6-phosphate(2-) <=> alpha-D-glucose 6-phosphate(2-) in the intracellular. alpha-D-Glucose 6-phosphate ketol-isomerase (EC 5.3.1.9), encoded by CFSAN001992_12780 or MetaCyc_GH9O_5189_MONOMER. KEGG R02740.
- 2 H(+) + alpha-D-glucose 6-phosphate(2-) + Protein histidine <=> D-glucopyranose + Protein N(pi)-phospho-L-histidine in the intracellular. Protein-N(pai)-phosphohistidine:sugar N(pai)-phosphotransferase (EC 2.7.1.69), encoded by CFSAN001992_04260 or CFSAN001992_05595 or CFSAN001992_21405. KEGG R02738.
- 2 H(+) + D-mannopyranose 6-phosphate(2-) + Protein histidine <=> D-mannopyranose + Protein N(pi)-phospho-L-histidine in the intracellular. Protein-N(pai)-phosphohistidine:sugar N(pai)-phosphotransferase (EC 2.7.1.69), encoded by CFSAN001992_02315 or CFSAN001992_02320 or CFSAN001992_02325 or CFSAN001992_14785 or CFSAN001992_14790 or CFSAN001992_14795 or CFSAN001992_14800. KEGG R02630.
- 2 H(+) + N-acetyl-beta-muramate 6-phosphate + Protein histidine <=> N-acetylmuramate + Protein N(pi)-phospho-L-histidine in the intracellular. Protein-N(pai)-phosphohistidine:sugar N(pai)-phosphotransferase (EC 2.7.1.69), encoded by CFSAN001992_21405. KEGG R08559.
- 2 H(+) + N-acetyl-D-glucosamine 6-phosphate + Protein histidine <=> N-acetyl-D-glucosamine + Protein N(pi)-phospho-L-histidine in the intracellular. Protein-N(pai)-phosphohistidine:sugar N(pai)-phosphotransferase (EC 2.7.1.69), encoded by CFSAN001992_07970. KEGG R05199.
- N,N'-diacetylchitobiose + H2O <=> 2 N-acetyl-D-glucosamine in the intracellular. chitobiose N-acetylglucosaminohydrolase (EC 3.2.1.52), encoded by CFSAN001992_05565 or MetaCyc_GH9O_2310_MONOMER. KEGG R00022, R06141.
- H(+) + D-mannopyranose 6-phosphate(2-) + ADP <=> D-mannopyranose + ATP in the intracellular. ATP:D-mannose 6-phosphotransferase (EC 2.7.1.1, 2.7.1.7), encoded by CFSAN001992_02315 or CFSAN001992_02320 or CFSAN001992_02325 or CFSAN001992_14785 or CFSAN001992_14790 or CFSAN001992_14795 or CFSAN001992_14800. KEGG R01326.
- alpha-D-glucose 6-phosphate(2-) <=> alpha-D-glucose 1-phosphate(2-) in the intracellular. alpha-D-Glucose 1-phosphate 1,6-phosphomutase (EC 5.4.2.10, 5.4.2.2, 5.4.2.5, 5.4.2.6, 5.4.2.8), encoded by CFSAN001992_07905 or MetaCyc_GH9O_2836_MONOMER. KEGG R00959.
- H(+) + diphosphate(3-) + UDP-D-glucose(2-) <=> H(+) + UTP (3-) + alpha-D-glucose 1-phosphate(2-) in the intracellular. UTP:alpha-D-glucose-1-phosphate uridylyltransferase (EC 2.7.7.9), encoded by CFSAN001992_00935 or CFSAN001992_02700 or MetaCyc_GH9O_930_MONOMER or MetaCyc_GH9O_1487_MONOMER. KEGG R00289.
- alpha-D-galactose 1-phosphate(2-) + UDP-D-glucose(2-) <=> alpha-D-glucose 1-phosphate(2-) + UDP-alpha-D-galactose in the intracellular. UDP-glucose:alpha-D-galactose-1-phosphate uridylyltransferase (EC 2.7.7.12), encoded by CFSAN001992_07570 or MetaCyc_GH9O_2743_MONOMER. KEGG R00955.
- H(+) + diphosphate(3-) + CDP-D-glucose(2-) <=> H(+) + CTP(3-) + alpha-D-glucose 1-phosphate(2-) in the intracellular. CTP:alpha-D-glucose-1-phosphate cytidylyltransferase (EC 2.7.7.33), encoded by CFSAN001992_00965. KEGG R00956.
- H(+) + ATP + alpha-D-glucose 1-phosphate(2-) <=> diphosphate(3-) + ADP-D-glucose in the intracellular. ATP:alpha-D-glucose-1-phosphate adenylyltransferase (EC 2.7.7.27), encoded by CFSAN001992_15950 or MetaCyc_GH9O_4380_MONOMER. KEGG R00948.
- H(+) + diphosphate(3-) + UDP-N-acetyl-alpha-D-glucosamine(2-) <=> H(+) + UTP (3-) + N-acetyl-alpha-D-glucosamine 1-phosphate(2-) in the intracellular. UTP:N-acetyl-alpha-D-glucosamine-1-phosphate uridylyltransferase (EC 2.7.7.23), encoded by CFSAN001992_14325 or MetaCyc_GH9O_4793_MONOMER. KEGG R00416.
- H(+) + CoA + N-acetyl-alpha-D-glucosamine 1-phosphate(2-) <=> acetyl-CoA(4-) + alpha-D-glucosamine 1-phosphate(1-) in the intracellular. Acetyl-CoA:D-glucosamine-1-phosphate N-acetyltransferase (EC 2.3.1.157), encoded by CFSAN001992_14325 or MetaCyc_GH9O_4793_MONOMER. KEGG R05332.
- H(+) + CoA + N-acetyl-D-glucosamine 6-phosphate <=> acetyl-CoA(4-) + 2-ammonio-2-deoxy-D-glucopyranose 6-phosphate(1-) in the intracellular. acetyl-CoA:D-glucosamine-6-phosphate N-acetyltransferase (EC 2.3.1.4), encoded by CFSAN001992_07980. KEGG R02058.
- H2O + N-acetyl-D-glucosamine 6-phosphate <=> acetate + 2-ammonio-2-deoxy-D-glucopyranose 6-phosphate(1-) in the intracellular. N-Acetyl-D-glucosamine-6-phosphate amidohydrolase (EC 3.5.1.25), encoded by CFSAN001992_07980 or MetaCyc_GH9O_2856_MONOMER. KEGG R02059.
- alpha-D-glucosamine 1-phosphate(1-) <=> 2-ammonio-2-deoxy-D-glucopyranose 6-phosphate(1-) in the intracellular. D-Glucosamine 1-phosphate 1,6-phosphomutase (EC 5.4.2.10, 5.4.2.2), encoded by CFSAN001992_17085 or MetaCyc_GH9O_4098_MONOMER. KEGG R02060.
- H(+) + diphosphate(3-) + UDP-alpha-D-galactose <=> H(+) + UTP (3-) + alpha-D-galactose 1-phosphate(2-) in the intracellular. UTP:alpha-D-galactose-1-phosphate uridylyltransferase (EC 2.7.7.10), encoded by CFSAN001992_07570 or MetaCyc_GH9O_2743_MONOMER. KEGG R00502.
- H(+) + alpha-D-galactose 1-phosphate(2-) + ADP <=> ATP + D-galactopyranose in the intracellular. ATP:D-galactose 1-phosphotransferase (EC 2.7.1.6), encoded by CFSAN001992_07575. KEGG R01092.
- H(+) + GTP + alpha-D-mannose 1-phosphate(2-) <=> diphosphate(3-) + GDP-alpha-D-mannose in the intracellular. GTP:alpha-D-mannose-1-phosphate guanylyltransferase (EC 2.7.7.13), encoded by MetaCyc_GH9O_923_MONOMER. KEGG R00885.
- H2O + GDP-4-dehydro-6-deoxy-alpha-D-mannose(2-) <=> GDP-alpha-D-mannose in the intracellular. GDP-mannose 4,6-hydro-lyase (GDP-4-dehydro-6-deoxy-D-mannose-forming) (EC 4.2.1.47), encoded by CFSAN001992_00875. KEGG R00888.
- UDP-D-glucose(2-) <=> UDP-alpha-D-galactose in the intracellular. UDP-glucose 4-epimerase (EC 5.1.3.2), encoded by CFSAN001992_07565 or MetaCyc_GH9O_2742_MONOMER. KEGG R00291.
- H(+) + ADP + beta-D-fructofuranose 6-phosphate(2-) <=> beta-D-fructofuranose + ATP in the intracellular. ATP:D-fructose 6-phosphotransferase (EC 2.7.1.1, 2.7.1.4), encoded by CFSAN001992_09230 or CFSAN001992_13355. KEGG R00760, R00867.
- beta-D-fructofuranose 6-phosphate(2-) <=> D-mannopyranose 6-phosphate(2-) in the intracellular. D-mannose-6-phosphate aldose-ketose-isomerase (EC 5.3.1.8), encoded by CFSAN001992_04245 or MetaCyc_GH9O_1849_MONOMER. KEGG R00772, R01819.
- alpha-D-mannose 1-phosphate(2-) <=> D-mannopyranose 6-phosphate(2-) in the intracellular. D-mannose 6-phosphate 1,6-phosphomutase (EC 5.4.2.8), encoded by MetaCyc_GH9O_924_MONOMER. KEGG R01818.
- H2O + UDP-N-acetyl-alpha-D-glucosamine(2-) <=> H(+) + UDP + N-acetyl-alpha-D-mannosamine in the intracellular. UDP-N-acetyl-D-glucosamine 2-epimerase (EC 3.2.1.-, 3.2.1.183, 5.1.3.14), encoded by CFSAN001992_14060. KEGG R00414.
- H(+) + N-acetyl-D-mannosamine-6-phosphate + ADP <=> ATP + N-acetyl-alpha-D-mannosamine in the intracellular. ATP:N-acyl-D-mannosamine 6-phosphotransferase (EC 2.7.1.59, 2.7.1.60), encoded by CFSAN001992_16870. KEGG R02705.
- pyruvate + N-acetyl-alpha-D-mannosamine <=> N-acetylneuraminate in the intracellular. D-Mannitol:NAD+ 2-oxidoreductase (EC 4.1.3.3), encoded by CFSAN001992_16855. KEGG R01811.
- H(+) + UDP-4-deoxy-4-formamido-beta-L-arabinose + (6S)-5,6,7,8-tetrahydrofolate <=> UDP-4-amino-4-deoxy-beta-L-arabinose + 10-formyltetrahydrofolate(2-) in the intracellular. R07660 (EC 2.1.2.13), encoded by CFSAN001992_22080 or MetaCyc_GH9O_680_MONOMER. KEGG R07660.
- UDP-4-deoxy-4-formamido-beta-L-arabinose + ditrans,octacis-undecaprenyl phosphate <=> 4-deoxy-4-formamido-alpha-L-arabinopyranosyl di-trans,octa-cis-undecaprenyl phosphate + UDP in the intracellular. UDP-4-deoxy-4-formamido-L-arabinose:undecaprenyl-phosphate 4-deoxy-4-formamido-L-arabinosyltransferase (EC 2.4.2.-, 2.7.8.30, 2.7.8.-), encoded by CFSAN001992_22085. KEGG R07661.
- UDP-N-acetyl-alpha-D-glucosamine(2-) <=> UDP-N-acetyl-alpha-D-mannosamine in the intracellular. UDP-N-acetyl-D-glucosamine 2-epimerase (EC 5.1.3.14), encoded by CFSAN001992_14060 or MetaCyc_GH9O_4855_MONOMER. KEGG R00420.
- UDP-N-acetyl-alpha-D-glucosamine(2-) + phosphoenolpyruvate <=> UDP-N-acetyl-3-O-(1-carboxylatovinyl)-alpha-D-glucosamine + phosphate in the intracellular. Phosphoenolpyruvate:UDP-N-acetyl-D-glucosamine 1-carboxyvinyl-transferase (EC 2.5.1.7), encoded by CFSAN001992_17020 or MetaCyc_GH9O_4114_MONOMER. KEGG R00660.
- N-acetyl-D-glucosamine 6-phosphate <=> N-acetyl-D-mannosamine-6-phosphate in the intracellular. N-Acetyl-D-glucosamine 6-phosphate 2-epimerase (EC 5.1.3.9), encoded by CFSAN001992_06000 or CFSAN001992_16865 or MetaCyc_GH9O_2408_MONOMER or MetaCyc_GH9O_4151_MONOMER. KEGG R02087.
- (R)-lactate + N-acetyl-D-glucosamine 6-phosphate <=> N-acetyl-beta-muramate 6-phosphate + H2O in the intracellular. N-acetylmuramate 6-phosphate hydro-lyase (N-acetyl-D-glucosamine 6-phosphate forming) (EC 4.2.1.126), encoded by CFSAN001992_20685 or MetaCyc_GH9O_353_MONOMER. KEGG R08555.
- CDP-3,6-dideoxy-D-mannose(2-) <=> CDP-3,6-dideoxy-D-glucose(2-) in the intracellular. CDP-3,6-dideoxy-D-glucose 2-epimerase (EC 5.1.3.10), encoded by CFSAN001992_00985. KEGG R04266.
- CDP-4-dehydro-6-deoxy-D-glucose(2-) + H2O <=> CDP-D-glucose(2-) in the intracellular. CDPglucose 4,6-hydro-lyase (EC 4.2.1.45), encoded by CFSAN001992_00970. KEGG R02426.

Subsystem: Amino sugar and nucleotide sugar metabolism